Citrobacter_freundii_UCI_32_SEED_model (linsalrob/Genotype-Phenotype-Modeling): Fatty Acid Degradation
Organism: Citrobacter freundii UCI 32
4 reactions and 8 genes.
The model file names no subsystems; reactions are grouped by the subsystem or pathway that their identifiers have in BiGG, VMH, KEGG or MetaCyc, so a group may be only a fragment of its pathway.

reaction | equation | compartment | EC | gene rule | PMID
(S)-3-Hydroxybutanoyl-CoA 3-epimerase | (S)-3-Hydroxybutyryl-CoA <-> (R)-3-Hydroxybutanoyl-CoA | cytosol_0 | 5.1.2.3 | kb|g.212103.CDS.4153 or kb|g.212103.CDS.1972 or kb|g.212103.CDS.3737 | -
(S)-3-Hydroxybutanoyl-CoA:NAD+ oxidoreductase | (S)-3-Hydroxybutyryl-CoA + NAD <-> H+ + NADH + Acetoacetyl-CoA | cytosol_0 | 1.1.1.35 | unknown gene and (kb|g.212103.CDS.4153 or kb|g.212103.CDS.1972 or kb|g.212103.CDS.3737) | -
Acetyl-CoA:acetyl-CoA C-acetyltransferase | 2 Acetyl-CoA <-> CoA + Acetoacetyl-CoA | cytosol_0 | 2.3.1.16 | (kb|g.212103.CDS.3062 or kb|g.212103.CDS.4267 or kb|g.212103.CDS.2872) or (kb|g.212103.CDS.3062 or kb|g.212103.CDS.3494 or kb|g.212103.CDS.1122 or kb|g.212103.CDS.4267 or kb|g.212103.CDS.2872) | -
(S)-3-Hydroxybutanoyl-CoA hydro-lyase | (S)-3-Hydroxybutyryl-CoA <-> Crotonyl-CoA + H2O | cytosol_0 | 4.2.1.17 | kb|g.212103.CDS.4153 or kb|g.212103.CDS.1972 or kb|g.212103.CDS.3737 | -

Genes: kb|g.212103.CDS.4153, kb|g.212103.CDS.1972, kb|g.212103.CDS.3737, kb|g.212103.CDS.3062, kb|g.212103.CDS.4267, kb|g.212103.CDS.2872, kb|g.212103.CDS.3494, kb|g.212103.CDS.1122